UDP-alpha-D-glucuronate biosynthesis (from myo-inositol) in Ectocarpus
Subsystem of fwgem Ectocarpus sp6 SP, a genome-scale metabolic model of Ectocarpus. It holds 3 reactions and 2 genes.

1. glucuronate-1-phosphate uridylyltransferase (2.7.7.44-RXN)
   α-D-glucuronate 1-phosphate + UTP + H+ <-> UDP-α-D-glucuronate + diphosphate  (cytosol)
   Genes: Ecto_sp6_S_contig6_14558_1

2. myo-Inositol:oxygen oxidoreductase (MYO-INOSITOL-OXYGENASE-RXN)
   dioxygen + myo-inositol -> aldehydo-D-glucuronate + H2O + H+  (cytosol)
   Genes: Ecto_sp6_S_contig3_8910_1

3. RXN-14693
   D-glucopyranuronate <-> aldehydo-D-glucuronate  (cytosol)